AGORA2 Escherichia coli 99 0815: Plant polysaccharide degradation
Organism: Escherichia coli 99 0815
6 reactions and 5 genes.

- Apigenin 7-O-beta-D-glucoside + UDP-apiose <-> Apigenin 7-O-[beta-D-apiosyl-(1->2)-beta-D-glucoside] + H+ + UDP in the cytosol. UDP-apiose:apigenin 7-O-beta-D-glucoside 2-O-beta-D-apiofuranosyltransferase, encoded by BC13_RS21560.
- L-arabinose + ATP <-> ADP + beta-L-Arabinose 1-phosphate in the cytosol. ATP:L-arabinose 1-phosphotransferase, encoded by WP_000144081.1 or BC13_RS03245.
- H2O + Melibiose -> D-Galactose + D-glucose in the cytosol. a-galactosidase (melibiose) (EC 3.2.1.22), encoded by BC13_RS01915.
- H2O + Stachyose <-> D-Galactose + Raffinose in the cytosol. a-galactosidase (stachyose) (EC 3.2.1.22), encoded by BC13_RS01915.
- H2O + Raffinose -> D-Galactose + Sucrose in the cytosol. Raffinose galactohydrolase (EC 3.2.1.22), encoded by BC13_RS01915.
- Benzaldehyde cyanohydrin + Vicianose <-> H2O + (R)-Vicianin in the cytosol. Vicianin hydrolase, encoded by BC13_RS04060.

Genes: BC13_RS21560, WP_000144081.1, BC13_RS03245, BC13_RS01915, BC13_RS04060